iCN718 strain model 470.2122: Nicotinate and nicotinamide metabolism
Organism: Acinetobacter baumannii strain 470.2122
18 reactions and 16 genes.

- L-Aspartate + Fumarate -> H+ + Iminoaspartate + Succinate in the cytosol. L-aspartate oxidase (EC 1.5.99), encoded by ABAYE0935.
- Dihydroxyacetone phosphate + Iminoaspartate -> 2 H2O + Phosphate + Quinolinate in the cytosol. Quinolinate synthase (EC 2.5.1.72), encoded by ABAYE3104.
- 2 H+ + 5-Phospho-alpha-D-ribose 1-diphosphate + Quinolinate -> CO2 + Nicotinate D-ribonucleotide + Diphosphate in the cytosol. Nicotinate-nucleotide diphosphorylase (carboxylating) (EC 2.4.2.19), encoded by ABAYE3823.
- H2O + Nicotinate D-ribonucleotide -> Nicotinate D-ribonucleoside + Phosphate in the cytosol. 5'-nucleotidase (EC 3.1.3.-, 3.1.3.5), encoded by ABAYE1047 or ABAYE1886.
- Nicotinate D-ribonucleotide + Diphosphate -> H+ + Nicotinate + 5-Phospho-alpha-D-ribose 1-diphosphate in the cytosol. NAPRTase (rev) (EC 2.4.2.11), encoded by ABAYE0102.
- ATP C10H12N5O13P3 + H+ + Nicotinate D-ribonucleotide -> Deamino-NAD+ + Diphosphate in the cytosol. Nicotinate-nucleotide adenylyltransferase (EC 2.7.7.1, 2.7.7.18), encoded by ABAYE0916 or ABAYE0916.
- ATP C10H12N5O13P3 + Deamino-NAD+ + L-Glutamine + H2O -> AMP C10H12N5O7P + L-Glutamate + H+ + Nicotinamide adenine dinucleotide + Diphosphate in the cytosol. Nicotinate-mononucleotide adenylyltransferase (EC 6.3.5.1), encoded by ABAYE2955.
- Deamino-NAD+ + H2O <-> AMP C10H12N5O7P + 2 H+ + Nicotinate D-ribonucleotide in the cytosol. Deamino-NAD+ nucleotidohydrolase (EC 3.6.1.22, 3.6.1.9), encoded by ABAYE2666.
- L-Aspartate + Nicotinamide adenine dinucleotide <-> 2 H+ + Iminoaspartate + Nicotinamide adenine dinucleotide - reduced in the cytosol. L-aspartate oxidase (EC 1.4.1.21), encoded by ABAYE2838.
- L-Aspartate + Nicotinamide adenine dinucleotide phosphate <-> 2 H+ + Iminoaspartate + Nicotinamide adenine dinucleotide phosphate - reduced in the cytosol. L-aspartate oxidase (EC 1.4.1.21), encoded by ABAYE2838.
- L-Aspartate + O2 -> Hydrogen peroxide + H+ + Iminoaspartate in the cytosol. L-aspartate oxidase (EC 1.4.3.16), encoded by ABAYE0935.
- H2O + Nicotinamide -> Nicotinate + Ammonium in the cytosol. Nicotinamidase (EC 3.5.1.19), encoded by ABAYE0059.
- ATP C10H12N5O13P3 + Nicotinamide adenine dinucleotide -> ADP C10H12N5O10P2 + H+ + Nicotinamide adenine dinucleotide phosphate in the cytosol. NAD kinase (EC 2.7.1.23), encoded by ABAYE1199.
- 2 H+ [extracellular space] + Nicotinamide adenine dinucleotide - reduced [cytosol] + Nicotinamide adenine dinucleotide phosphate [cytosol] -> 2 H+ [cytosol] + Nicotinamide adenine dinucleotide [cytosol] + Nicotinamide adenine dinucleotide phosphate - reduced [cytosol]. NAD(P) transhydrogenase (EC 1.6.1.1), encoded by ABAYE1147.
- H2O + Nicotinamide adenine dinucleotide -> AMP C10H12N5O7P + 2 H+ + NMN C11H14N2O8P in the cytosol. NAD diphosphatase (EC 3.6.1.22, 3.6.1.9), encoded by ABAYE2666.
- H2O + NMN C11H14N2O8P -> Phosphate + N Ribosylnicotinamide C11H15N2O5 in the cytosol. Nicotinamide ribonucleotide phosphohydrolase (EC 3.1.3.-, 3.1.3.5), encoded by ABAYE1047 or ABAYE1886.
- ATP C10H12N5O13P3 + H+ + NMN C11H14N2O8P -> Nicotinamide adenine dinucleotide + Diphosphate in the cytosol. Nicotinamide-nucleotide adenylyltransferase (EC 2.7.7.1, 2.7.7.18), encoded by ABAYE0916 or ABAYE0916.
- Nicotinamide adenine dinucleotide - reduced + Nicotinamide adenine dinucleotide phosphate -> H+ + Nicotinamide adenine dinucleotide + Nicotinamide adenine dinucleotide phosphate - reduced in the cytosol. THD1, encoded by ABAYE3191 and ABAYE3192 and ABAYE3193. Closed in the default model.

Genes: ABAYE0935, ABAYE3104, ABAYE3823, ABAYE1047, ABAYE1886, ABAYE0102, ABAYE0916, ABAYE2955, ABAYE0059, ABAYE1199, ABAYE1147, ABAYE2838, ABAYE2666, ABAYE3191, ABAYE3192, ABAYE3193